Ligilactobacillus_salivarius_MAG_01_testmultiplegenomes (TheMEMOLab/SalmonMicrobialGenomeAtlas_SMGA): Purine synthesis
Organism: Ligilactobacillus salivarius
13 reactions and 14 genes.

reaction | equation | compartment | EC | gene rule | PMID
ADSL1r: adenylsuccinate lyase | N6-(1,2-Dicarboxyethyl)-AMP ⇌ AMP + Fumarate | cytosol | 4.3.2.2 | (Ligilactobacillus_salivarius_MAG_01__testmultiplegenomes.RAST.CDS.852 or Ligilactobacillus_salivarius_MAG_01__testmultiplegenomes.RAST.CDS.799) or (Ligilactobacillus_salivarius_MAG_01__testmultiplegenomes.RAST.CDS.799 or Ligilactobacillus_salivarius_MAG_01__testmultiplegenomes.RAST.CDS.852) | -
ADSL2r: adenylosuccinate lyase | (S)-2-[5-Amino-1-(5-phospho-D-ribosyl)imidazole-4-carboxamido]succinate ⇌ 5-Amino-1-(5-Phospho-D-ribosyl)imidazole-4-carboxamide + Fumarate | cytosol | 4.3.2.2 | Ligilactobacillus_salivarius_MAG_01__testmultiplegenomes.RAST.CDS.799 or Ligilactobacillus_salivarius_MAG_01__testmultiplegenomes.RAST.CDS.852 | -
AICART: Phosphoribosylaminoimidazolecarboxamide Formyltransferase | 10-Formyltetrahydrofolate + 5-Amino-1-(5-Phospho-D-ribosyl)imidazole-4-carboxamide ⇌ 5-Formamido-1-(5-phospho-D-ribosyl)imidazole-4-carboxamide + 5,6,7,8-Tetrahydrofolate | cytosol | 2.1.2.3 | Ligilactobacillus_salivarius_MAG_01__testmultiplegenomes.RAST.CDS.267 | -
IMPC: IMP Cyclohydrolase | Water + IMP ⇌ 5-Formamido-1-(5-phospho-D-ribosyl)imidazole-4-carboxamide | cytosol | 2.1.2.3, 3.5.4.10 | Ligilactobacillus_salivarius_MAG_01__testmultiplegenomes.RAST.CDS.267 | -
AICAMPRT: 1-(5-Phosphoribosyl)-5-amino-4-imidazolecarboxamide:pyrophosphate phosphoribosyltransferase | 5-Amino-4-imidazolecarboxyamide + 5-Phospho-alpha-D-ribose 1-diphosphate → 5-Amino-1-(5-Phospho-D-ribosyl)imidazole-4-carboxamide + proton + Diphosphate | cytosol | - | Ligilactobacillus_salivarius_MAG_01__testmultiplegenomes.RAST.CDS.1037 | -
AIRC3: phosphoribosylaminoimidazole carboxylase (mutase rxn) | 5-amino-1-(5-phospho-D-ribosyl)imidazole-4-carboxylate ⇌ 5-phosphoribosyl-5-carboxyaminoimidazole | cytosol | 5.4.99.18 | Ligilactobacillus_salivarius_MAG_01__testmultiplegenomes.RAST.CDS.797 | -
GLUPRT: Glutamine Phosphoribosyldiphosphate Amidotransferase | L-glutamine + Water + 5-Phospho-alpha-D-ribose 1-diphosphate → L-glutamate + Diphosphate + 5-Phospho-beta-D-ribosylamine | cytosol | 2.4.2.14 | Ligilactobacillus_salivarius_MAG_01__testmultiplegenomes.RAST.CDS.270 | -
PRAGS: phosphoribosylglycinamide synthetase | ATP + Glycine + 5-Phospho-beta-D-ribosylamine → ADP + N1-(5-Phospho-D-ribosyl)glycinamide + proton + hydrogenphosphate | cytosol | - | Ligilactobacillus_salivarius_MAG_01__testmultiplegenomes.RAST.CDS.266 | -
GARFTi: phosphoribosylglycinamide formyltransferase, irreversible | 10-Formyltetrahydrofolate + N1-(5-Phospho-D-ribosyl)glycinamide → N2-Formyl-N1-(5-phospho-D-ribosyl)glycinamide + proton + 5,6,7,8-Tetrahydrofolate | cytosol | - | Ligilactobacillus_salivarius_MAG_01__testmultiplegenomes.RAST.CDS.268 | -
PRFGS: Phosphoribosylformylglycinamidine Synthase | ATP + N2-Formyl-N1-(5-phospho-D-ribosyl)glycinamide + L-glutamine + Water → ADP + 2-(Formamido)-N1-(5-phospho-D-ribosyl)acetamidine + L-glutamate + proton + hydrogenphosphate | cytosol | 6.3.5.3 | Ligilactobacillus_salivarius_MAG_01__testmultiplegenomes.RAST.CDS.272 and Ligilactobacillus_salivarius_MAG_01__testmultiplegenomes.RAST.CDS.273 and Ligilactobacillus_salivarius_MAG_01__testmultiplegenomes.RAST.CDS.271 | -
PRAIS: phosphoribosylaminoimidazole synthase | ATP + 2-(Formamido)-N1-(5-phospho-D-ribosyl)acetamidine → ADP + 5-amino-1-(5-phospho-D-ribosyl)imidazole + 2 proton + hydrogenphosphate | cytosol | 6.3.3.1 | Ligilactobacillus_salivarius_MAG_01__testmultiplegenomes.RAST.CDS.269 | -
AIRC2: phosphoribosylaminoimidazole carboxylase | 5-amino-1-(5-phospho-D-ribosyl)imidazole + ATP + Bicarbonate → 5-phosphoribosyl-5-carboxyaminoimidazole + ADP + proton + hydrogenphosphate | cytosol | 6.3.4.18 | Ligilactobacillus_salivarius_MAG_01__testmultiplegenomes.RAST.CDS.798 | -
PRASCSi: phosphoribosylaminoimidazolesuccinocarboxamide synthase | 5-amino-1-(5-phospho-D-ribosyl)imidazole-4-carboxylate + L-aspartate + ATP → (S)-2-[5-Amino-1-(5-phospho-D-ribosyl)imidazole-4-carboxamido]succinate + ADP + proton + hydrogenphosphate | cytosol | 6.3.2.6 | Ligilactobacillus_salivarius_MAG_01__testmultiplegenomes.RAST.CDS.274 | -